One subsystem of Path2Models BMID000000141498, a genome-scale metabolic model of Stenotrophomonas maltophilia JV3: 13 reactions and 14 genes.
The model assigns no subsystems; reactions are grouped by the KEGG pathway of their KEGG reaction, so a group may be only a fragment of its pathway. Arrows are two-way because the pipeline did not curate directions.

- 2 H(+) + 5-phosphoribosyl diphosphate + quinolinate(2-) ⇌ diphosphate(3-) + CO(2) + nicotinate beta-D-ribonucleotide in the intracellular. Nicotinate-nucleotide:pyrophosphate phosphoribosyltransferase (carboxylating) (EC 2.4.2.19), encoded by BurJV3_1358.
- H2O + deamido-NAD(2-) ⇌ 2 H(+) + AMP + nicotinate beta-D-ribonucleotide in the intracellular. Deamino-NAD+ nucleotidohydrolase (EC 3.6.1.22, 3.6.1.9), encoded by BurJV3_3733.
- nicotinate beta-D-ribonucleotide + H2O ⇌ beta-D-ribosylnicotinate + phosphate in the intracellular. Nicotinate D-ribonucleotide phosphohydrolase (EC 3.1.3.5), encoded by BurJV3_1514 or BurJV3_2616.
- H(+) + nicotinate beta-D-ribonucleotide + ATP ⇌ diphosphate(3-) + deamido-NAD(2-) in the intracellular. ATP:nicotinamide-nucleotide adenylyltransferase (EC 2.7.7.1, 2.7.7.18), encoded by BurJV3_2942 or BurJV3_0216.
- H2O + ATP + deamido-NAD(2-) + L-glutamine zwitterion ⇌ H(+) + diphosphate(3-) + AMP + NAD(+) + L-glutamate in the intracellular. Deamido-NAD+:L-glutamine amido-ligase (AMP-forming) (EC 6.3.1.5, 6.3.5.1), encoded by BurJV3_3196.
- H2O + NAD(+) ⇌ 2 H(+) + AMP + beta-nicotinamide D-ribonucleotide in the intracellular. NAD+ phosphohydrolase (EC 3.6.1.22, 3.6.1.9, 6.5.1.2), encoded by BurJV3_3733.
- H(+) + ATP + beta-nicotinamide D-ribonucleotide ⇌ diphosphate(3-) + NAD(+) in the intracellular. ATP:nicotinamide-nucleotide adenylyltransferase (EC 2.7.7.1, 2.7.7.18), encoded by BurJV3_2942 or BurJV3_0216.
- H(+) + NADP(+) + ADP ⇌ ATP + NAD(+) in the intracellular. ATP:NAD+ 2'-phosphotransferase (EC 2.7.1.23), encoded by BurJV3_2617 or BurJV3_0711 or BurJV3_0715 or BurJV3_0716.
- NADPH + NAD(+) ⇌ NADH(2-) + NADP(+) in the intracellular. NADPH:NAD+ oxidoreductase (EC 1.6.1.1, 1.6.1.2), encoded by BurJV3_0711 or BurJV3_0715 or BurJV3_0716 or BurJV3_2617.
- H(+) + diphosphate(3-) + AMP + NAD(+) ⇌ NH4(+) + ATP + deamido-NAD(2-) in the intracellular. deamido-NAD+:ammonia ligase (AMP-forming) (EC 6.3.1.5, 6.3.5.1), encoded by BurJV3_3196.
- H2O + nicotinamide ⇌ NH4(+) + nicotinate in the intracellular. Nicotinamide amidohydrolase (EC 3.5.1.19), encoded by BurJV3_0213.
- H(+) + nicotinate + 5-phosphoribosyl diphosphate ⇌ diphosphate(3-) + nicotinate beta-D-ribonucleotide in the intracellular. Nicotinate D-ribonucleotide:diphosphate phosphoribosyltransferase (EC 2.4.2.11), encoded by BurJV3_0215 or BurJV3_0572.
- H2O + beta-nicotinamide D-ribonucleotide ⇌ beta-nicotinamide D-riboside + phosphate in the intracellular. Nicotinamide ribonucleotide phosphohydrolase (EC 3.1.3.5), encoded by BurJV3_1514 or BurJV3_2616.

Subsystem: Nicotinate and nicotinamide metabolism